Citric acid cycle in Escherichia coli KTE4
Subsystem of AGORA2 Escherichia coli KTE4, a genome-scale metabolic model of Escherichia coli KTE4, version 2.01. It holds 24 reactions and 46 genes.

1. aconitase (half-reaction A, Citrate hydro-lyase) (ACONTa), EC 4.2.1.3
   Citrate ⇌ cis-Aconitate + H2O  (cytosol)
   Genes: WCC_RS21555 or (WCC_RS15580 and WCC_RS15580)
   MetaNetX MNXR443

2. aconitase (half-reaction B, Isocitrate hydro-lyase) (ACONTb), EC 4.2.1.3
   cis-Aconitate + H2O ⇌ Isocitrate  (cytosol)
   Genes: WCC_RS21555 or (WCC_RS15580 and WCC_RS15580)
   MetaNetX MNXR30609

3. isocitrate dehydrogenase NAD irreversible (ICDHxi)
   Isocitrate + NAD+ → 2-Oxoglutarate + CO2 + NADH  (cytosol)

4. 2-oxoglutarate dehydrogenase (r0163c), EC 1.2.4.2
   2-Oxoglutarate + H+ + Thiamine diphosphate → 3-Carboxy-1-hydroxypropyl-ThPP + CO2  (cytosol)
   Genes: 1169325.3.1004_11.peg or 1169325.3.1005_12.peg or 1169325.3.434_13.peg or 1169325.3.4639_11.peg or 1169325.3.4640_12.peg or 1169325.3.4641_13.peg
   MetaNetX MNXR70375

5. 3-Carboxy-1-hydroxypropyl-ThPP:lipoamide (3CARLPDH), EC 1.2.4.2
   3-Carboxy-1-hydroxypropyl-ThPP + lipoamide ⇌ S-Succinyldihydrolipoamide + Thiamine diphosphate  (cytosol)
   Genes: 1169325.3.1004_11.peg or 1169325.3.1005_12.peg or 1169325.3.434_13.peg or 1169325.3.4639_11.peg or 1169325.3.4640_12.peg or 1169325.3.4641_13.peg
   MetaNetX MNXR79613

6. Isocitrate Dehydrogenase (NADP) (ICDHy), EC 1.1.1.42
   Isocitrate + NADP+ → 2-Oxoglutarate + CO2 + NADPH  (cytosol)
   Genes: 1169325.3.1454_7.peg or 1169325.3.1513_7.peg

7. Isocitrate lyase (ICL), EC 4.1.3.1
   Isocitrate → glyoxylate + Succinate  (cytosol)
   Genes: 1169325.3.4584_41.peg
   MetaNetX MNXR31733

8. succinate dehydrogenase (SUCD1i)
   FAD + Succinate → FADH2 + Fumarate  (cytosol)

9. fumarate reductase (FRD2), EC 1.3.99.1
   Fumarate + Menaquinol 8 → Menaquinone 8 + Succinate  (cytosol)
   Genes: 1169325.3.4841_26.peg or 1169325.3.4842_24.peg or 1169325.3.4843_23.peg
   MetaNetX MNXR26704

10. succinate dehydrogenase (irreversible) (menaquinone8) (SUCDimq)
   Menaquinone 8 + Succinate → Fumarate + Menaquinol 8  (cytosol)
   Genes: 1169325.3.1000_33.peg or 1169325.3.999_29.peg

11. fumarate reductase (FRD3), EC 1.3.99.1
   2-Demethylmenaquinol 8 + Fumarate → 2-Demethylmenaquinone 8 + Succinate  (cytosol)
   Genes: 1169325.3.4841_26.peg or 1169325.3.4842_24.peg or 1169325.3.4843_23.peg
   MetaNetX MNXR69006

12. succinate dehydrogenase (irreversible) (SUCDi), EC 1.3.5.2
   Ubiquinone-8 + Succinate → Fumarate + Ubiquinol-8  (cytosol)
   Genes: 1169325.3.1000_33.peg or 1169325.3.999_29.peg
   MetaNetX MNXR69008

13. fumarate reductase (FRD7), EC 1.3.99.1
   Fumarate + Ubiquinol-8 → Ubiquinone-8 + Succinate  (cytosol)

14. succinyl-CoA synthetase (ADP-forming) (SUCOAS), EC 6.2.1.5
   ATP + CoA + Succinate ⇌ ADP + phosphate + Succinyl-CoA  (cytosol)
   Genes: 1169325.3.1006_21.peg or 1169325.3.1007_20.peg or 1169325.3.4642_21.peg or 1169325.3.4643_20.peg
   MetaNetX MNXR4958

15. succinyl-CoA:enzyme N6-(dihydrolipoyl)lysine S-succinyltransferase, irreversible (r0556ci)
   dihydrolipoamide + Succinyl-CoA → S-Succinyldihydrolipoamide + CoA  (cytosol)
   Genes: 1169325.3.1004_11.peg or 1169325.3.1005_12.peg or 1169325.3.434_13.peg or 1169325.3.4639_11.peg or 1169325.3.4640_12.peg or 1169325.3.4641_13.peg

16. Fumarase (FUM), EC 4.2.1.2
   Fumarate + H2O ⇌ L-malate  (cytosol)
   Genes: 1169325.3.1958_36.peg or 1169325.3.1959_34.peg or 1169325.3.4730_34.peg or 1169325.3.4827_36.peg
   Rhea 12463; KEGG R01082; MetaNetX MNXR99705

17. (S)-Malate:FAD oxidoreductase, irreversible (MALFADOi)
   FAD + L-malate → FADH2 + Oxaloacetate  (cytosol)
   Genes: WCC_RS11465 or WP_000758066.1

18. Malate Dehydrogenase (MDH), EC 1.1.1.299, 1.1.1.37
   L-malate + NAD+ ⇌ H+ + NADH + Oxaloacetate  (cytosol)
   Genes: 1169325.3.3540_38.peg or 1169325.3.3755_38.peg or 1169325.3.4645_38.peg
   Rhea 21435; KEGG R00342; MetaNetX MNXR101439

19. ITP oxaloacetate carboxy lyase adding ITP phosphoenolpyruvate forming, irreversible (OAACLi)
   ITP(3-) + Oxaloacetate → CO2 + IDP(3-) + Phosphoenolpyruvate  (cytosol)
   Genes: WP_000050149.1 or WCC_RS03870

20. Oxaloacetate synthase, reversible (OAASr), EC 2.3.3.1, 2.3.3.3, 4.1.3.7
   Citrate + CoA + H+ ⇌ Acetyl-CoA + H2O + Oxaloacetate  (cytosol)
   Genes: 1169325.3.997.peg
   MetaNetX MNXR1298

21. phosphoenolpyruvate carboxykinase (PPCK), EC 4.1.1.49
   ATP + Oxaloacetate → ADP + CO2 + Phosphoenolpyruvate  (cytosol)
   Genes: WCC_RS05100

22. malic enzyme (NAD) (ME1), EC 1.1.1.38
   L-malate + NAD+ → CO2 + NADH + Pyruvate  (cytosol)
   Genes: WCC_RS14875 or WP_000433462.1
   MetaNetX MNXR3470

23. Citrate Lyase (CITL), EC 4.1.3.6
   Citrate → Acetate + Oxaloacetate  (cytosol)
   Genes: WCC_RS19335 or WCC_RS19340 or WCC_RS19330
   Rhea 10763; KEGG R00362; MetaNetX MNXR96731

24. succinate dehyrdogenase (SUCD4), EC 1.3.99.1
   FADH2 + Ubiquinone-8 ⇌ FAD + Ubiquinol-8  (cytosol)
   Genes: ((WP_000775540.1 or WCC_RS18890 or WCC_RS00735 or WCC_RS00475) and (WCC_RS18885 or WCC_RS00740)) or WCC_RS18900 or WCC_RS18895
   MetaNetX MNXR84240